blankName (saracardoso/Metabolic_Models): Glycerolipid metabolism
Organism: Homo sapiens
74 reactions and 66 genes.

1. MAR00453, EC 1.1.1.1, 1.1.1.2, 1.1.1.21, 1.1.1.72
   glyceraldehyde + H+ + NADPH -> glycerol + NADP+  (cytosol)
   Genes: AKR1B1 or AKR1A1 or ADH6 or ADH1A or ADH7 or ADH1B or ADH5 or AKR1B10 or ADH4 or ADH1C
   Evidence: PMID 11716357, 6753936, 6815419, 8916913, 9693960 Closed in the default model.

2. MAR00456, EC 1.2.1.3
   glyceraldehyde + H2O + NAD+ -> glycerate + 2 H+ + NADH  (cytosol)
   Genes: ALDH3A2 or ALDH2 or ALDH1B1 or ALDH9A1 or ALDH7A1
   Evidence: PMID 12705826, 170276, 6189823, 6285247, 8155713 Closed in the default model.

3. MAR00458, EC 1.1.1.1, 1.1.1.2, 1.1.1.21, 1.1.1.72
   glycerol + NADP+ -> glyceraldehyde + H+ + NADPH  (mitochondria)
   Genes: AKR1B1 or AKR1A1 or ADH6 or ADH1A or ADH7 or ADH1B or ADH5 or AKR1B10 or ADH4 or ADH1C
   Evidence: PMID 11716357, 6753936, 6815419, 8916913, 9693960 Closed in the default model.

4. MAR00459, EC 1.2.1.3
   glyceraldehyde + H2O + NAD+ -> glycerate + 2 H+ + NADH  (mitochondria)
   Genes: ALDH3A2 or ALDH2 or ALDH1B1 or ALDH9A1 or ALDH7A1
   Evidence: PMID 12705826, 170276, 6189823, 6285247, 8155713 Closed in the default model.

5. MAR00486, EC 2.3.1.15
   lauroyl-CoA + sn-glycerol-3-phosphate -> 1-acylglycerol-3P-laur + CoA  (cytosol)
   Genes: GPAM or GPAT3 or GPAT4 or GPAT2
   Evidence: PMID 12573444, 17170135, 17389595

6. MAR00487, EC 2.3.1.15
   sn-glycerol-3-phosphate + tridecanoyl-CoA -> 1-acylglycerol-3P-tridec + CoA  (cytosol)
   Genes: GPAM or GPAT3 or GPAT4 or GPAT2
   Evidence: PMID 12573444, 17170135, 17389595

7. MAR00488, EC 2.3.1.15
   myristoyl-CoA + sn-glycerol-3-phosphate -> 1-acylglycerol-3P-myrist + CoA  (cytosol)
   Genes: GPAM or GPAT3 or GPAT4 or GPAT2
   Evidence: PMID 12573444, 17170135, 17389595

8. MAR00489, EC 2.3.1.15
   (9E)-tetradecenoyl-CoA + sn-glycerol-3-phosphate -> 1-acylglycerol-3P-9-tetrade + CoA  (cytosol)
   Genes: GPAM or GPAT3 or GPAT4 or GPAT2
   Evidence: PMID 12573444, 17170135, 17389595

9. MAR00490, EC 2.3.1.15
   (7Z)-tetradecenoyl-CoA + sn-glycerol-3-phosphate -> 1-acylglycerol-3P-7-tetrade + CoA  (cytosol)
   Genes: GPAM or GPAT3 or GPAT4 or GPAT2
   Evidence: PMID 12573444, 17170135, 17389595

10. MAR00491, EC 2.3.1.15
   5-tetradecenoyl-CoA + sn-glycerol-3-phosphate -> 1-acylglycerol-3P-5-tetrade + CoA  (cytosol)
   Genes: GPAM or GPAT3 or GPAT4 or GPAT2
   Evidence: PMID 12573444, 17170135, 17389595

11. MAR00492, EC 2.3.1.15
   pentadecanoyl-CoA + sn-glycerol-3-phosphate -> 1-acylglycerol-3P-pentade + CoA  (cytosol)
   Genes: GPAM or GPAT3 or GPAT4 or GPAT2
   Evidence: PMID 12573444, 17170135, 17389595

12. MAR00493, EC 2.3.1.15
   palmitoyl-CoA + sn-glycerol-3-phosphate -> 1-acylglycerol-3P-palm + CoA  (cytosol)
   Genes: GPAM or GPAT3 or GPAT4 or GPAT2
   Evidence: PMID 12573444, 17170135, 17389595

13. MAR00494, EC 2.3.1.15
   palmitoleoyl-CoA + sn-glycerol-3-phosphate -> 1-acylglycerol-3P-palmn + CoA  (cytosol)
   Genes: GPAM or GPAT3 or GPAT4 or GPAT2
   Evidence: PMID 12573444, 17170135, 17389595 Closed in the default model.

14. MAR00495, EC 2.3.1.15
   7-hexadecenoyl-CoA + sn-glycerol-3-phosphate -> 1-acylglycerol-3P-7-hexade + CoA  (cytosol)
   Genes: GPAM or GPAT3 or GPAT4 or GPAT2
   Evidence: PMID 12573444, 17170135, 17389595

15. MAR00496, EC 2.3.1.15
   heptadecanoyl-CoA + sn-glycerol-3-phosphate -> 1-acylglycerol-3P-heptade + CoA  (cytosol)
   Genes: GPAM or GPAT3 or GPAT4 or GPAT2
   Evidence: PMID 12573444, 17170135, 17389595

16. MAR00497, EC 2.3.1.15
   (10Z)-heptadecenoyl-CoA + sn-glycerol-3-phosphate -> 1-acylglycerol-3P-10-heptade + CoA  (cytosol)
   Genes: GPAM or GPAT3 or GPAT4 or GPAT2
   Evidence: PMID 12573444, 17170135, 17389595

17. MAR00498, EC 2.3.1.15
   9-heptadecenoyl-CoA + sn-glycerol-3-phosphate -> 1-acylglycerol-3P-9-heptade + CoA  (cytosol)
   Genes: GPAM or GPAT3 or GPAT4 or GPAT2
   Evidence: PMID 12573444, 17170135, 17389595

18. MAR00499, EC 2.3.1.15
   sn-glycerol-3-phosphate + stearoyl-CoA -> 1-acylglycerol-3P-stea + CoA  (cytosol)
   Genes: GPAM or GPAT3 or GPAT4 or GPAT2
   Evidence: PMID 12573444, 17170135, 17389595

19. MAR00500, EC 2.3.1.15
   (13Z)-octadecenoyl-CoA + sn-glycerol-3-phosphate -> 1-acylglycerol-3P-13-octade + CoA  (cytosol)
   Genes: GPAM or GPAT3 or GPAT4 or GPAT2
   Evidence: PMID 12573444, 17170135, 17389595

20. MAR00501, EC 2.3.1.15
   cis-vaccenoyl-CoA + sn-glycerol-3-phosphate -> 1-acylglycerol-3P-cis-vac + CoA  (cytosol)
   Genes: GPAM or GPAT3 or GPAT4 or GPAT2
   Evidence: PMID 12573444, 17170135, 17389595

21. MAR00502, EC 2.3.1.15
   oleoyl-CoA + sn-glycerol-3-phosphate -> 1-acylglycerol-3P-ol + CoA  (cytosol)
   Genes: GPAM or GPAT3 or GPAT4 or GPAT2
   Evidence: PMID 12573444, 17170135, 17389595

22. MAR00503, EC 2.3.1.15
   (9E)-octadecenoyl-CoA + sn-glycerol-3-phosphate -> 1-acylglycerol-3P-9-octade + CoA  (cytosol)
   Genes: GPAM or GPAT3 or GPAT4 or GPAT2
   Evidence: PMID 12573444, 17170135, 17389595

23. MAR00504, EC 2.3.1.15
   (7Z)-octadecenoyl-CoA + sn-glycerol-3-phosphate -> 1-acylglycerol-3P-7-octade + CoA  (cytosol)
   Genes: GPAM or GPAT3 or GPAT4 or GPAT2
   Evidence: PMID 12573444, 17170135, 17389595

24. MAR00505, EC 2.3.1.15
   (6Z,9Z)-octadecadienoyl-CoA + sn-glycerol-3-phosphate -> 1-acylglycerol-3P-6,9-octa + CoA  (cytosol)
   Genes: GPAM or GPAT3 or GPAT4 or GPAT2
   Evidence: PMID 12573444, 17170135, 17389595

25. MAR00506, EC 2.3.1.15
   nonadecanoyl-CoA + sn-glycerol-3-phosphate -> 1-acylglycerol-3P-nanode + CoA  (cytosol)
   Genes: GPAM or GPAT3 or GPAT4 or GPAT2

26. MAR00507, EC 2.3.1.15
   eicosanoyl-CoA + sn-glycerol-3-phosphate -> 1-acylglycerol-3P-eico + CoA  (cytosol)
   Genes: GPAM or GPAT3 or GPAT4 or GPAT2
   Evidence: PMID 12573444, 17170135, 17389595

27. MAR00508, EC 2.3.1.15
   (13Z)-eicosenoyl-CoA + sn-glycerol-3-phosphate -> 1-acylglycerol-3P-13-eicose + CoA  (cytosol)
   Genes: GPAM or GPAT3 or GPAT4 or GPAT2
   Evidence: PMID 12573444, 17170135, 17389595

28. MAR00509, EC 2.3.1.15
   (11Z)-eicosenoyl-CoA + sn-glycerol-3-phosphate -> 1-acylglycerol-3P-11-eico + CoA  (cytosol)
   Genes: GPAM or GPAT3 or GPAT4 or GPAT2
   Evidence: PMID 12573444, 17170135, 17389595

29. MAR00510, EC 2.3.1.15
   9-eicosenoyl-CoA + sn-glycerol-3-phosphate -> 1-acylglycerol-3P-9-eicose + CoA  (cytosol)
   Genes: GPAM or GPAT3 or GPAT4 or GPAT2
   Evidence: PMID 12573444, 17170135, 17389595

30. MAR00511, EC 2.3.1.15
   (8Z,11Z)-eicosadienoyl-CoA + sn-glycerol-3-phosphate -> 1-acylglycerol-3P-8,11-eico + CoA  (cytosol)
   Genes: GPAM or GPAT3 or GPAT4 or GPAT2
   Evidence: PMID 12573444, 17170135, 17389595

31. MAR00512, EC 2.3.1.15
   (5Z,8Z,11Z)-eicosatrienoyl-CoA + sn-glycerol-3-phosphate -> 1-acylglycerol-3P-5,8,11-eico + CoA  (cytosol)
   Genes: GPAM or GPAT3 or GPAT4 or GPAT2
   Evidence: PMID 12573444, 17170135, 17389595

32. MAR00513, EC 2.3.1.15
   heneicosanoyl-CoA + sn-glycerol-3-phosphate -> 1-acylglycerol-3P-heneico + CoA  (cytosol)
   Genes: GPAM or GPAT3 or GPAT4 or GPAT2

33. MAR00514, EC 2.3.1.15
   docosanoyl-CoA + sn-glycerol-3-phosphate -> 1-acylglycerol-3P-docosa + CoA  (cytosol)
   Genes: GPAM or GPAT3 or GPAT4 or GPAT2
   Evidence: PMID 12573444, 17170135, 17389595

34. MAR00515, EC 2.3.1.15
   (13Z)-docosenoyl-CoA + sn-glycerol-3-phosphate -> 1-acylglycerol-3P-13-docose + CoA  (cytosol)
   Genes: GPAM or GPAT3 or GPAT4 or GPAT2
   Evidence: PMID 12573444, 17170135, 17389595

35. MAR00516, EC 2.3.1.15
   (11Z)-docosenoyl-CoA + sn-glycerol-3-phosphate -> 1-acylglycerol-3P-11-docose + CoA  (cytosol)
   Genes: GPAM or GPAT3 or GPAT4 or GPAT2
   Evidence: PMID 12573444, 17170135, 17389595

36. MAR00517, EC 2.3.1.15
   sn-glycerol-3-phosphate + tricosanoyl-CoA -> 1-acylglycerol-3P-trico + CoA  (cytosol)
   Genes: GPAM or GPAT3 or GPAT4 or GPAT2
   Evidence: PMID 12573444, 17170135, 17389595

37. MAR00518, EC 2.3.1.15
   sn-glycerol-3-phosphate + tetracosanoyl-CoA -> 1-acylglycerol-3P-tetraco + CoA  (cytosol)
   Genes: GPAM or GPAT3 or GPAT4 or GPAT2
   Evidence: PMID 12573444, 17170135, 17389595

38. MAR00519, EC 2.3.1.15
   (15Z)-tetracosenoyl-CoA + sn-glycerol-3-phosphate -> 1-acylglycerol-3P-15-tetra + CoA  (cytosol)
   Genes: GPAM or GPAT3 or GPAT4 or GPAT2
   Evidence: PMID 12573444, 17170135, 17389595

39. MAR00520, EC 2.3.1.15
   hexacosanoyl-CoA + sn-glycerol-3-phosphate -> 1-acylglycerol-3P-hexacosa + CoA  (cytosol)
   Genes: GPAM or GPAT3 or GPAT4 or GPAT2
   Evidence: PMID 12573444, 17170135, 17389595

40. MAR00521, EC 2.3.1.15
   hexacosenoyl-CoA + sn-glycerol-3-phosphate -> 1-acylglycerol-3P-hexecose + CoA  (cytosol)
   Genes: GPAM or GPAT3 or GPAT4 or GPAT2
   Evidence: PMID 12573444, 17170135, 17389595

41. MAR00522, EC 2.3.1.15
   linolenoyl-CoA + sn-glycerol-3-phosphate -> 1-acylglycerol-3P-linolen + CoA  (cytosol)
   Genes: GPAM or GPAT3 or GPAT4 or GPAT2
   Evidence: PMID 12573444, 17170135, 17389595

42. MAR00523, EC 2.3.1.15
   (6Z,9Z,12Z,15Z)-octadecatetraenoyl-CoA + sn-glycerol-3-phosphate -> 1-acylglycerol-3P-6,9,12,15-octa + CoA  (cytosol)
   Genes: GPAM or GPAT3 or GPAT4 or GPAT2
   Evidence: PMID 12573444, 17170135, 17389595

43. MAR00524, EC 2.3.1.15
   (8Z,11Z,14Z,17Z)-eicosatetraenoyl-CoA + sn-glycerol-3-phosphate -> 1-acylglycerol-3P-8,11,14,17-eico + CoA  (cytosol)
   Genes: GPAM or GPAT3 or GPAT4 or GPAT2
   Evidence: PMID 12573444, 17170135, 17389595

44. MAR00525, EC 2.3.1.15
   (5Z,8Z,11Z,14Z,17Z)-eicosapentaenoyl-CoA + sn-glycerol-3-phosphate -> 1-acylglycerol-3P-5,8,11,14,17-eico + CoA  (cytosol)
   Genes: GPAM or GPAT3 or GPAT4 or GPAT2
   Evidence: PMID 12573444, 17170135, 17389595

45. MAR00526, EC 2.3.1.15
   (7Z,10Z,13Z,16Z,19Z)-docosapentaenoyl-CoA + sn-glycerol-3-phosphate -> 1-acylglycerol-3P-7,10,13,16,19-docosa + CoA  (cytosol)
   Genes: GPAM or GPAT3 or GPAT4 or GPAT2
   Evidence: PMID 12573444, 17170135, 17389595

46. MAR00527, EC 2.3.1.15
   (9Z,12Z,15Z,18Z,21Z)-tetracosapentaenoyl-CoA + sn-glycerol-3-phosphate -> 1-acylglycerol-3P-9,12,15,18,21-tetra + CoA  (cytosol)
   Genes: GPAM or GPAT3 or GPAT4 or GPAT2
   Evidence: PMID 12573444, 17170135, 17389595

47. MAR00528, EC 2.3.1.15
   (6Z,9Z,12Z,15Z,18Z,21Z)-tetracosahexaenoyl-CoA + sn-glycerol-3-phosphate -> 1-acylglycerol-3P-6,9,12,15,18,21-tetra + CoA  (cytosol)
   Genes: GPAM or GPAT3 or GPAT4 or GPAT2
   Evidence: PMID 12573444, 17170135, 17389595

48. MAR00529, EC 2.3.1.15
   (4Z,7Z,10Z,13Z,16Z,19Z)-docosahexaenoyl-CoA + sn-glycerol-3-phosphate -> 1-acylglycerol-3P-4,7,10,13,16,19-doco + CoA  (cytosol)
   Genes: GPAM or GPAT3 or GPAT4 or GPAT2
   Evidence: PMID 12573444, 17170135, 17389595

49. MAR00530, EC 2.3.1.15
   (11Z,14Z,17Z)-eicosatrienoyl-CoA + sn-glycerol-3-phosphate -> 1-acylglycerol-3P-11,14,17-eico + CoA  (cytosol)
   Genes: GPAM or GPAT3 or GPAT4 or GPAT2
   Evidence: PMID 12573444, 17170135, 17389595

50. MAR00531, EC 2.3.1.15
   13,16,19-docosatrienoyl-CoA + sn-glycerol-3-phosphate -> 1-acylglycerol-3P-13,16,19-doco + CoA  (cytosol)
   Genes: GPAM or GPAT3 or GPAT4 or GPAT2
   Evidence: PMID 12573444, 17170135, 17389595

51. MAR00532, EC 2.3.1.15
   10,13,16,19-docosatetraenoyl-CoA + sn-glycerol-3-phosphate -> 1-acylglycerol-3P-10,13,16,19-doco + CoA  (cytosol)
   Genes: GPAM or GPAT3 or GPAT4 or GPAT2
   Evidence: PMID 12573444, 17170135, 17389595

52. MAR00533, EC 2.3.1.15
   12,15,18,21-tetracosatetraenoyl-CoA + sn-glycerol-3-phosphate -> 1-acylglycerol-3P-12,15,18,21-tetra + CoA  (cytosol)
   Genes: GPAM or GPAT3 or GPAT4 or GPAT2
   Evidence: PMID 12573444, 17170135, 17389595

53. MAR00534, EC 2.3.1.15
   linoleoyl-CoA + sn-glycerol-3-phosphate -> 1-acylglycerol-3P-lin + CoA  (cytosol)
   Genes: GPAM or GPAT3 or GPAT4 or GPAT2
   Evidence: PMID 12573444, 17170135, 17389595

54. MAR00535, EC 2.3.1.15
   gamma-linolenoyl-CoA + sn-glycerol-3-phosphate -> 1-acylglycerol-3P-gamma-lin + CoA  (cytosol)
   Genes: GPAM or GPAT3 or GPAT4 or GPAT2
   Evidence: PMID 12573444, 17170135, 17389595

55. MAR00536, EC 2.3.1.15
   dihomo-gamma-linolenoyl-CoA + sn-glycerol-3-phosphate -> 1-acylglycerol-3P-dihomo-gamma + CoA  (cytosol)
   Genes: GPAM or GPAT3 or GPAT4 or GPAT2
   Evidence: PMID 12573444, 17170135, 17389595

56. MAR00537, EC 2.3.1.15
   arachidonyl-CoA + sn-glycerol-3-phosphate -> 1-acylglycerol-3P-arach + CoA  (cytosol)
   Genes: GPAM or GPAT3 or GPAT4 or GPAT2
   Evidence: PMID 12573444, 17170135, 17389595

57. MAR00538, EC 2.3.1.15
   (7Z,10Z,13Z,16Z)-docosatetraenoyl-CoA + sn-glycerol-3-phosphate -> 1-acylglycerol-3P-7,10,13,16-docosa + CoA  (cytosol)
   Genes: GPAM or GPAT3 or GPAT4 or GPAT2
   Evidence: PMID 12573444, 17170135, 17389595

58. MAR00539, EC 2.3.1.15
   (9Z,12Z,15Z,18Z)-tetracosatetraenoyl-CoA + sn-glycerol-3-phosphate -> 1-acylglycerol-3P-9,12,15,18-tetraco + CoA  (cytosol)
   Genes: GPAM or GPAT3 or GPAT4 or GPAT2
   Evidence: PMID 12573444, 17170135, 17389595

59. MAR00540, EC 2.3.1.15
   (6Z,9Z,12Z,15Z,18Z)-tetracosapentaenoyl-CoA + sn-glycerol-3-phosphate -> 1-acylglycerol-3P-6,9,12,15,18-tetraco + CoA  (cytosol)
   Genes: GPAM or GPAT3 or GPAT4 or GPAT2
   Evidence: PMID 12573444, 17170135, 17389595

60. MAR00541, EC 2.3.1.15
   (4Z,7Z,10Z,13Z,16Z)-docosapentaenoyl-CoA + sn-glycerol-3-phosphate -> 1-acylglycerol-3P-4,7,10,13,16-docosa + CoA  (cytosol)
   Genes: GPAM or GPAT3 or GPAT4 or GPAT2
   Evidence: PMID 12573444, 17170135, 17389595

61. MAR00542, EC 2.3.1.15
   (11Z,14Z)-eicosadienoyl-CoA + sn-glycerol-3-phosphate -> 1-acylglycerol-3P-11,14-eicosa + CoA  (cytosol)
   Genes: GPAM or GPAT3 or GPAT4 or GPAT2
   Evidence: PMID 12573444, 17170135, 17389595

62. MAR00543, EC 2.3.1.15
   (13Z,16Z)-docosadienoyl-CoA + sn-glycerol-3-phosphate -> 1-acylglycerol-3P-13,16-docosa + CoA  (cytosol)
   Genes: GPAM or GPAT3 or GPAT4 or GPAT2
   Evidence: PMID 12573444, 17170135, 17389595

63. MAR00544, EC 2.3.1.15
   10,13,16-docosatrienoyl-CoA + sn-glycerol-3-phosphate -> 1-acylglycerol-3P-10,13,16-docosa + CoA  (cytosol)
   Genes: GPAM or GPAT3 or GPAT4 or GPAT2
   Evidence: PMID 12573444, 17170135, 17389595

64. MAR00673, EC 2.7.1.94
   1-acylglycerol-LD-TG1 pool + ATP -> ADP + H+ + 1-acylglycerol-3P pool  (cytosol)
   Genes: AGK

65. MAR00588, EC 2.3.1.51
   1-acylglycerol-3P pool + acyl-CoA pool -> CoA + phosphatidate-LD-TAG pool  (cytosol)
   Genes: ABHD5 or AGPAT4 or MBOAT2 or AGPAT5 or AGPAT3 or AGPAT2 or MBOAT1 or LCLAT1 or AGPAT1
   Evidence: PMID 16620771 Closed in the default model.

66. MAR00596, EC 3.1.3.4
   H2O + phosphatidate-LD-TAG pool -> 1,2-diacylglycerol-LD-TAG pool + Pi  (cytosol)
   Genes: PLPP1 or LPIN2 or PLPPR2 or PLPPR4 or PLPPR3 or LPIN3 or LPIN1 or PLPP2 or PLPP5 or PLPP3 or PLPP4
   Evidence: PMID 15258914, 8403799 Closed in the default model.

67. MAR00674, EC 2.7.1.94
   1-acylglycerol-LD-PC pool + ATP -> ADP + H+ + 1-acylglycerol-3P pool  (cytosol)
   Genes: AGK

68. MAR00675, EC 2.7.1.94
   1-acylglycerol-LD-PE pool + ATP -> ADP + H+ + 1-acylglycerol-3P pool  (cytosol)
   Genes: AGK

69. MAR00676, EC 2.7.1.94
   1-acylglycerol-LD-PS pool + ATP -> ADP + H+ + 1-acylglycerol-3P pool  (cytosol)
   Genes: AGK

70. MAR00677, EC 2.7.1.94
   1-acylglycerol-LD-PI pool + ATP -> ADP + H+ + 1-acylglycerol-3P pool  (cytosol)
   Genes: AGK

71. MAR00678, EC 2.7.1.94
   1-acylglycerol-LD-SM pool + ATP -> ADP + H+ + 1-acylglycerol-3P pool  (cytosol)
   Genes: AGK

72. MAR04296, EC 4.2.3.2
   ethanolamine-phosphate + H2O -> acetaldehyde + H+ + NH3 + Pi  (cytosol)
   Genes: ETNPPL
   Evidence: PMID 5498429 Closed in the default model.

73. MAR04390, EC 3.1.3.1
   DHAP + H2O -> glycerone + Pi  (extracellular)
   Genes: ALPL or ALPP or ALPG or ALPI
   Evidence: PMID 1730777, 3042787 Closed in the default model.

74. MAR05254, EC 3.1.1.4
   H2O + PC-LD pool -> 2-lysolecithin pool + H+ + fatty acid pool  (lysosome)
   Genes: PLA2G10 or PLA2G3 or PLA2G4C or PLA2G4A or PLA2G2D or PLA2G12A or PLA2G5 or PLA2G12B or PLA2G2F or PLA2G4D or PLB1 or PLA2G4F or JMJD7-PLA2G4B or PLA2G1B or PLAAT3 or PLA2G6 or PLA2G2C or PLA2G4E or PLA2G2A or PLA2G2E or PLA2G4B
   Evidence: PMID 11275266, 14744027, 7356635 Closed in the default model.

Genes: AKR1B1, AKR1A1, ADH6, ADH1A, ADH7, ADH1B, ADH5, AKR1B10, ADH4, ADH1C, ALDH3A2, ALDH2, ALDH1B1, ALDH9A1, ALDH7A1, GPAM, GPAT3, GPAT4, GPAT2, ABHD5, AGPAT4, MBOAT2, AGPAT5, AGPAT3, AGPAT2, MBOAT1, LCLAT1, AGPAT1, PLPP1, LPIN2, PLPPR2, PLPPR4, PLPPR3, LPIN3, LPIN1, PLPP2, PLPP5, PLPP3, PLPP4, AGK, ETNPPL, ALPL, ALPP, ALPG, ALPI, PLA2G10, PLA2G3, PLA2G4C, PLA2G4A, PLA2G2D, PLA2G12A, PLA2G5, PLA2G12B, PLA2G2F, PLA2G4D, PLB1, PLA2G4F, JMJD7-PLA2G4B, PLA2G1B, PLAAT3, PLA2G6, PLA2G2C, PLA2G4E, PLA2G2A, PLA2G2E, PLA2G4B